One subsystem of 153 (SBRG/bigg_models), a genome-scale metabolic model of an organism or community that the file does not name: 16 reactions and 15 genes.

1. Dihydroxy-acid dehydratase (2,3-dihydroxy-3-methylbutanoate), EC 4.2.1.9
   (R)-2,3-Dihydroxy-3-methylbutanoate -> H2O + 3-Methyl-2-oxobutanoate  (cytosol)
   Genes: ETEC_4054

2. 2-isopropylmalate synthase, EC 2.3.3.13
   3-Methyl-2-oxobutanoate + H2O + Acetyl-CoA -> H+ + CoA + 3-Carboxy-3-hydroxy-4-methylpentanoate  (cytosol)
   Genes: ETEC_0073

3. 2-isopropylmalate hydratase, EC 4.2.1.33
   H2O + 2-Isopropylmaleate <-> 3-Carboxy-3-hydroxy-4-methylpentanoate  (cytosol)
   Genes: ETEC_0070 and ETEC_0071

4. Valine transaminase, EC 2.6.1.42, 2.6.1.6
   L-Valine + 2-Oxoglutarate <-> L-Glutamate + 3-Methyl-2-oxobutanoate  (cytosol)
   Genes: ETEC_4053

5. Valine-pyruvate aminotransferase, EC 2.6.1.66
   3-Methyl-2-oxobutanoate + L-Alanine <-> L-Valine + Pyruvate  (cytosol)
   Genes: ETEC_3815

6. 2-aceto-2-hydroxybutanoate synthase, EC 2.2.1.6
   H+ + Pyruvate + 2-Oxobutanoate -> CO2 + (S)-2-Aceto-2-hydroxybutanoate  (cytosol)
   Genes: (ETEC_3964 and ETEC_3965) or (ETEC_0076 and ETEC_0077)

7. Ketol-acid reductoisomerase (2-Acetolactate), EC 1.1.1.86
   H+ + NADPH + (S)-2-Aceto-2-hydroxybutanoate <-> NADP+ + (R)-2,3-Dihydroxy-3-methylpentanoate  (cytosol)
   Genes: ETEC_4057

8. Dihydroxy-acid dehydratase (2,3-dihydroxy-3-methylpentanoate), EC 4.2.1.9
   (R)-2,3-Dihydroxy-3-methylpentanoate -> (S)-3-Methyl-2-oxopentanoate + H2O  (cytosol)
   Genes: ETEC_4054

9. Isoleucine transaminase, EC 2.6.1.42
   L-Isoleucine + 2-Oxoglutarate <-> L-Glutamate + (S)-3-Methyl-2-oxopentanoate  (cytosol)
   Genes: ETEC_4053

10. Leucine transaminase (irreversible), EC 2.6.1.42, 2.6.1.6, 2.6.1.67
   4-Methyl-2-oxopentanoate + L-Glutamate -> L-Leucine + 2-Oxoglutarate  (cytosol)
   Genes: ETEC_4053 or ETEC_4364

11. Acetolactate synthase, EC 2.2.1.6
   H+ + 2 Pyruvate -> (S)-2-Acetolactate + CO2  (cytosol)
   Genes: (ETEC_3964 and ETEC_3965) or (ETEC_0076 and ETEC_0077)

12. Ketol-acid reductoisomerase (2,3-dihydroxy-3-methylbutanoate), EC 1.1.1.383, 1.1.1.86
   (R)-2,3-Dihydroxy-3-methylbutanoate + NADP+ <-> (S)-2-Acetolactate + NADPH + H+  (cytosol)
   Genes: ETEC_4057

13. 3-isopropylmalate dehydrogenase, EC 1.1.1.85
   NAD+ + 3-Carboxy-2-hydroxy-4-methylpentanoate -> 3-Carboxy-4-methyl-2-oxopentanoate + H+ + NADH  (cytosol)
   Genes: ETEC_0072

14. 2-Oxo-4-methyl-3-carboxypentanoate decarboxylation, EC 1.1.1.85
   3-Carboxy-4-methyl-2-oxopentanoate + H+ -> 4-Methyl-2-oxopentanoate + CO2  (cytosol)
   Genes: none (spontaneous)

15. 3-isopropylmalate dehydratase, EC 4.2.1.33
   3-Carboxy-2-hydroxy-4-methylpentanoate <-> H2O + 2-Isopropylmaleate  (cytosol)
   Genes: ETEC_0070 and ETEC_0071

16. L-threonine deaminase, EC 4.3.1.19
   L-Threonine -> Ammonium + 2-Oxobutanoate  (cytosol)
   Genes: ETEC_3385 or ETEC_4055

Subsystem: Valine, Leucine, and Isoleucine Metabolism